# Valine, leucine and isoleucine degradation - Helicobacter cinaedi CCUG 18818 = ATCC BAA-847
KEGG pathway hcb00280
Organism: Helicobacter cinaedi CCUG 18818 = ATCC BAA-847 (Prokaryotes > Bacteria > Campylobacterota > Helicobacter)
The steps and any description are KEGG's general ones. This genome's genes are matched to them by orthology.
Class: Metabolism > Amino acid metabolism

## Reactions
* L-Leucine <=> 4-Methyl-2-oxopentanoate. L-Leucine + 2-Oxoglutarate <=> 4-Methyl-2-oxopentanoate + L-Glutamate (R01090, EC 2.6.1.42). Catalysed by branched-chain amino acid aminotransferase: ilvE (HCBAA847_1353).
* L-Valine <=> 3-Methyl-2-oxobutanoic acid. L-Valine + 2-Oxoglutarate <=> 3-Methyl-2-oxobutanoic acid + L-Glutamate (R01214, EC 2.6.1.42). Catalysed by branched-chain amino acid aminotransferase: ilvE.
* L-Isoleucine <=> (S)-3-Methyl-2-oxopentanoic acid. L-Isoleucine + 2-Oxoglutarate <=> (S)-3-Methyl-2-oxopentanoic acid + L-Glutamate (R02199, EC 2.6.1.42). Catalysed by branched-chain amino acid aminotransferase: ilvE.
